# Taurine and hypotaurine metabolism - Geobacillus sp. 12AMOR1
KEGG pathway gea00430
Organism: Geobacillus sp. 12AMOR1 (Prokaryotes > Bacteria > Bacilli > Geobacillus)
Derived from the reference map by orthology, which does not show that the pathway is active here.
Class: Metabolism > Metabolism of other amino acids

Phosphate acetyltransferase-acetate kinase pathway, acetyl-CoA => acetate (module M00579, complete in this genome):
(1) Acetyl-CoA <=> Acetyl phosphate. Acetyl-CoA + Orthophosphate <=> CoA + Acetyl phosphate (R00230, EC 2.3.1.8). Catalysed by phosphate acetyltransferase: pta_2 (GARCT_03399); putative phosphotransacetylase: pduL (GARCT_00971).
(2) Acetyl phosphate <=> Acetate. ATP + Acetate <=> ADP + Acetyl phosphate (R00315, EC 2.7.2.1). Catalysed by acetate kinase: ackA (GARCT_02817).

Further reactions:
* L-Glutamate => 2-Oxoglutarate. L-Glutamate + NAD+ + H2O <=> 2-Oxoglutarate + Ammonia + NADH + H+ (R00243, EC 1.4.1.2). Catalysed by glutamate dehydrogenase: gudB (GARCT_02212).
* Taurine => 5-L-Glutamyl-taurine. (5-L-Glutamyl)-peptide + Taurine <=> Peptide + 5-L-Glutamyl-taurine (R01687, EC 2.3.2.2). Catalysed by gamma-glutamyltranspeptidase / glutathione hydrolase: ywrD (GARCT_03335).
* Taurine + Pyruvate <=> Sulfoacetaldehyde + L-Alanine (R05652, EC 2.6.1.77). Catalysed by taurine-pyruvate aminotransferase: tpa (GARCT_01455).
* L-Alanine <=> Pyruvate. L-Alanine + NAD+ + H2O <=> Pyruvate + Ammonia + NADH + H+ (R00396, EC 1.4.1.1). Catalysed by alanine dehydrogenase: ald_1 (GARCT_02807), ald_2 (GARCT_03426).

Modules complete in this genome:
* Phosphate acetyltransferase-acetate kinase pathway, acetyl-CoA => acetate (M00579)
